Cysteine and methionine metabolism in Vibrio campbellii
Subsystem of 680.0 (lanl/friendlyNets), a genome-scale metabolic model of Vibrio campbellii. It holds 16 reactions and 17 genes.
The model file names no subsystems; reactions are grouped by the subsystem or pathway that their identifiers have in BiGG, VMH, KEGG or MetaCyc, so a group may be only a fragment of its pathway.

reaction | equation | compartment | EC | gene rule | PMID
acetyl-CoA:L-serine O-acetyltransferase | Acetyl-CoA + L-Serine -> CoA + O-Acetyl-L-serine | cytosol | 2.3.1.30 | WP_005425016.1 or WP_012126823.1 | -
O3-acetyl-L-serine:hydrogen-sulfide 2-amino-2-carboxyethyltransferase | H2S + O-Acetyl-L-serine -> Acetate + L-Cysteine | cytosol | 2.5.1.47, 2.5.1.65 | cysK [WP_005534670.1] | -
O-Acetyl-L-homoserine succinate-lyase (adding cysteine) | O-Acetyl-L-homoserine + L-Cysteine <-> Acetate + H+ + Cystathionine | cytosol | 2.5.1.48 | WP_005432739.1 | -
RXN-721 | L-Cysteine + O-Acetyl-L-homoserine <-> (2R)-2-azaniumyl-4-{[(2R)-2-azaniumyl-2-carboxylatoethyl]sulfanyl}butanoate + Acetate + H+ | cytosol | - | WP_005432739.1 | -
O-Succinyl-L-homoserine succinate-lyase (adding cysteine) | L-Cysteine + O-Succinyl-L-homoserine <-> Succinate + H+ + (2R)-2-azaniumyl-4-{[(2R)-2-azaniumyl-2-carboxylatoethyl]sulfanyl}butanoate | cytosol | 2.5.1.48, 4.2.99.9 | WP_005432739.1 | -
L-Cysteine:2-oxoglutarate aminotransferase | 2-Oxoglutarate + L-Cysteine <-> Mercaptopyruvate + L-Glutamate | cytosol | 2.6.1.1, 2.6.1.3 | C1N50_RS06375 [WP_005429727.1] or WP_077263081.1 | -
Methylthioadenosine methylthioribohydrolase | 5-Methylthioadenosine + H2O <-> Adenine + 5-Methylthio-D-ribose | cytosol | 3.2.2.16, 3.2.2.9 | (WP_005431866.1 or mtnN [WP_005436177.1]) and (WP_005431866.1 or mtnN [WP_005436177.1]) | -
S-Adenosyl-L-homocysteine homocysteinylribohydrolase | H2O + S-Adenosyl-homocysteine <-> Adenine + S-Ribosylhomocysteine | cytosol | 3.2.2.9 | WP_005431866.1 or mtnN [WP_005436177.1] | -
Succinyl-CoA:L-homoserine O-succinyltransferase | Succinyl-CoA + L-Homoserine -> CoA + O-Succinyl-L-homoserine | cytosol | 2.3.1.46 | WP_005433939.1 | -
O4-succinyl-L-homoserine:hydrogen sulfide S-(3-amino-3-carboxypropyl)transferase | O-Succinyl-L-homoserine + H2S -> Succinate + Homocysteine | cytosol | 2.5.1.-, 2.5.1.48 | WP_005432739.1 | -
5-Methyltetrahydropteroyltri-L-glutamate:L-homocysteine S-methyltransferase | Homocysteine + 5-Methyltetrahydropteroyltri-L-glutamate <-> L-Methionine + Tetrahydropteroyltri-L-glutamate | cytosol | 2.1.1.14 | WP_038871935.1 or WP_077262443.1 | -
ATP:L-methionine S-adenosyltransferase | H2O + ATP + L-Methionine -> Phosphate + PPi + S-Adenosyl-L-methionine + H+ | cytosol | 2.5.1.6 | WP_005425833.1 | -
L-methionine:oxidized-thioredoxin S-oxidoreductase | H2O + L-Methionine + trdox <-> L-Methionine S-oxide + trdrd | cytosol | 1.8.4.13, 1.8.4.14 | WP_038890269.1 or WP_077263501.1 or WP_077261939.1 or WP_077262776.1 | -
5-Methyltetrahydrofolate:L-homocysteine S-methyltransferase | Homocysteine + 5-Methyltetrahydrofolate <-> L-Methionine + Tetrahydrofolate | cytosol | 2.1.1.13 | WP_077262145.1 | -
O-Succinyl-L-homoserine succinate-lyase (deaminating; 2-oxobutanoate-forming) | H2O + O-Succinyl-L-homoserine -> NH3 + Succinate + H+ + 2-Oxobutyrate | cytosol | 2.5.1.48, 4.3.1.- | WP_005432739.1 | -
S-Adenosyl-L-homocysteine hydrolase | H2O + S-Adenosyl-homocysteine -> Homocysteine + Adenosine | cytosol | 3.3.1.1 | - | -

Genes: WP_005425016.1, WP_012126823.1, WP_005431866.1, mtnN, cysK, WP_005432739.1, WP_038871935.1, WP_077262443.1, WP_005425833.1, C1N50_RS06375, WP_077263081.1, WP_038890269.1, WP_077263501.1, WP_077261939.1, WP_077262776.1, WP_077262145.1, WP_005433939.1